Model Exported from COBRA Toolbox (ssbio/Staph): Transport
Organism: Staphylococcus aureus subsp. aureus USA300
15 reactions and 32 genes.
The model file names no subsystems; reactions are grouped by the subsystem or pathway that their identifiers have in BiGG, VMH, KEGG or MetaCyc, so a group may be only a fragment of its pathway.

1. L-asparagine reversible transport via proton symport (ASNt2r)
   L Asparagine (asn__L_e[c]) + H+ (h_e[c]) => L Asparagine (asn__L_c[c]) + H+ (h_c[c])  (c or e or p or w)
   Genes: SAUSA300_0712

2. L-aspartate transport via ABC system (ASPabc), EC 3.6.3.21
   L Aspartate + ATP + H2O => ADP + L Aspartate + H+ + Phosphate  (c or e or p or w)
   Genes: (SAUSA300_1868 and SAUSA300_1869) or (SAUSA300_1807 and SAUSA300_1808)

3. L-cysteine transport via ABC system (CYSabc), EC 3.6.3.21
   ATP + L Cysteine + H2O => ADP + L Cysteine + H+ + Phosphate  (c or e or p or w)
   Genes: SAUSA300_2359 and SAUSA300_2358 and SAUSA300_2357

4. copper transport via proton antiport (FF_11)
   Cu2+ (cu2_e[c]) + H+ (h_c[c]) => Cu2+ (cu2_c[c]) + H+ (h_e[c])  (c or e or p or w)
   Genes: SAUSA300_2494

5. D-glucose transport via PEP:Pyr PTS (GLCpts)
   D Glucose + Phosphoenolpyruvate => D__Glucose 6__phosphate + Pyruvate  (c or e or p or w)
   Genes: (SAUSA300_0236 and SAUSA300_0983 and SAUSA300_0984) or (SAUSA300_0191 and SAUSA300_0236 and SAUSA300_RS13740 and SAUSA300_2210)

6. glutamine transport (GLN_NAct)
   ATP + L Glutamine + H2O + Sodium => ADP + L Glutamine + H+ + Sodium + Phosphate  (c or e or p or w)

7. L-isoleucine reversible transport via proton symport (ILEt2r)
   H+ (h_e[c]) + L Isoleucine (ile__L_e[c]) => H+ (h_c[c]) + L Isoleucine (ile__L_c[c])  (c or e or p or w)
   Genes: SAUSA300_1300 or SAUSA300_0188 or SAUSA300_0306

8. L__Leucine reversible transport via proton symport (LEUt2r)
   H+ (h_e[c]) + L Leucine (leu__L_e[c]) => H+ (h_c[c]) + L Leucine (leu__L_c[c])  (c or e or p or w)
   Genes: SAUSA300_1300 or SAUSA300_0188 or SAUSA300_0306

9. manganese transport in via proton symport (MNt2)
   H+ (h_e[c]) + Mn2+ (mn2_e[c]) => H+ (h_c[c]) + Mn2+ (mn2_c[c])  (c or e or p or w)
   Genes: SAUSA300_1005

10. molybdate transport via ABC system (MOBDabc), EC 3.6.3.29
   ATP + H2O + Molybdate => ADP + H+ + Molybdate + Phosphate  (c or e or p or w)
   Genes: SAUSA300_2229 and SAUSA300_2230

11. nickel transport via ABC system (NIabc), EC 3.6.3.24
   ATP + H2O + nickel => ADP + H+ + nickel + Phosphate  (c or e or p or w)
   Genes: (SAUSA300_0231 and SAUSA300_0232 and SAUSA300_0230) or SAUSA300_2630 or (SAUSA300_1276 and SAUSA300_1275 and SAUSA300_1274 and SAUSA300_1273 and SAUSA300_0231)

12. phosphate transport in/out via three Na+ symporter (PIt7)
   3 Sodium (na1_e[c]) + Phosphate (pi_e[c]) => 3 Sodium (na1_c[c]) + Phosphate (pi_c[c])  (c or e or p or w)
   Genes: SAUSA300_0107

13. L-serine reversible transport via proton symport (SERt2r)
   H+ (h_e[c]) + L Serine (ser__L_e[c]) => H+ (h_c[c]) + L Serine (ser__L_c[c])  (c or e or p or w)
   Genes: SAUSA300_1642 or SA451515_2543

14. sulfate transport in via proton symport (SO4t2)
   H+ (h_e[c]) + Sulfate (so4_e[c]) => H+ (h_c[c]) + Sulfate (so4_c[c])  (c or e or p or w)

15. thiamine transport via ABC system (THMabc)
   ATP + H2O + Thiamin => ADP + H+ + Phosphate + Thiamin  (c or e or p or w)

Genes: SAUSA300_0712, SAUSA300_1868, SAUSA300_1869, SAUSA300_1807, SAUSA300_1808, SAUSA300_2359, SAUSA300_2358, SAUSA300_2357, SAUSA300_2494, SAUSA300_0236, SAUSA300_0983, SAUSA300_0984, SAUSA300_0191, SAUSA300_RS13740, SAUSA300_2210, SAUSA300_1300, SAUSA300_0188, SAUSA300_0306, SAUSA300_1005, SAUSA300_2229, SAUSA300_2230, SAUSA300_0231, SAUSA300_0232, SAUSA300_0230, SAUSA300_2630, SAUSA300_1276, SAUSA300_1275, SAUSA300_1274, SAUSA300_1273, SAUSA300_0107, SAUSA300_1642, SA451515_2543